Organism: Mus musculus
Category: Metabolic
Propagated by homology from PW019928

## Reactions among these elements
1. Dihydroxyacetone phosphate + NADH => Glycerol 3-phosphate + NAD; enzyme: Glycerol-3-phosphate dehydrogenase [NAD(+)], cytoplasmic (Gpd1)
2. Eicosanoyl-CoA + Glycerol 3-phosphate => Coenzyme A + LysoPA(20:0/0:0); enzyme: Glycerol-3-phosphate acyltransferase (Gpam)
3. LysoPA(20:0/0:0) + Palmitoleyl-CoA => Coenzyme A + PA(20:0/16:1(9Z)); enzyme: 1-Acyl-sn-glycerol-3-phosphate acyltransferase
4. PA(20:0/16:1(9Z)) + Water => DG(20:0/16:1(9Z)/0:0) + Phosphate; enzyme: Phosphatidate phosphatase
5. DG(20:0/16:1(9Z)/0:0) + Erucoyl-CoA => TG(20:0/16:1(9Z)/22:1(13Z)) + Coenzyme A; enzyme: Diacylglycerol O-acyltransferase

## Proteins
Glycerol-3-phosphate dehydrogenase [NAD(+)], cytoplasmic (Gpd1, P13707)

## Metabolites
Coenzyme A; DG(20:0/16:1(9Z)/0:0); Dihydroxyacetone phosphate; Eicosanoyl-CoA; Erucoyl-CoA; Glycerol 3-phosphate; Hydrogen Ion; LysoPA(20:0/0:0); NAD; NADH; PA(20:0/16:1(9Z)); Palmitoleyl-CoA; Phosphate; TG(20:0/16:1(9Z)/22:1(13Z)); Water

## Summary
A triglyceride (TG, triacylglycerol, TAG, or triacylglyceride) is an ester derived from glycerol and three fatty acids. Triglycerides are the main constituents of body fat in humans and other animals, as well as vegetable fat. They are also present in the blood to enable the bidirectional transference of adipose fat and blood glucose from the liver, and are a major component of human skin oils. (Wikipedia) De novo biosynthesis of triglycerides is also known as the phosphatidic acid pathway, and it is mainly associated with the liver and adipose tissue. All membrane-localized enzymes are coloured dark green in the image. First, dihydroxyacetone phosphate (or glycerone phosphate) from glycolysis is used by the cytosolic enzyme glycerol-3-phosphate dehydrogenase [NAD(+)] to synthesize sn-glycerol 3-phosphate. Second, the mitochondrial outer membrane enzyme glycerol-3-phosphate acyltransferase esterifies an acyl-group to the sn-1 position of sn-glycerol 3-phosphate to form 1-acyl-sn-glycerol 3-phosphate (lysophosphatidic acid or LPA). The next three steps are localized to the endoplasmic reticulum membrane. The enzyme 1-acyl-sn-glycerol-3-phosphate acyltransferase converts LPA into phosphatidic acid (1,2-diacyl-sn-glycerol 3-phosphate) by esterifying an acyl-group to the sn-2 position of the glycerol backbone. Next, magnesium-dependent phosphatidate phosphatase catalyzes the conversion of phosphatidic acid into diacylglycerol. Last, the enzyme diacylglycerol O-acyltransferase synthesizes triacylglycerol from diacylglycerol and a fatty acyl-CoA.

Pathway: De Novo Triacylglycerol Biosynthesis TG(20:0/16:1(9Z)/22:1(13Z)) (PW135214)